One subsystem of Mada85 (Talon-Jost/SynCom), a genome-scale metabolic model of an organism or community that the file does not name: 16 reactions and 5 genes.

1. alpha-D-Glucose 1-phosphate 1,6-phosphomutase, EC 5.4.2.2, 2.7.5.1
   Glucose-1-phosphate <-> D-glucose-6-phosphate  (cytosol)
   Genes: gnl_DSMZ_unitig_0_quiver_consensus_2338819_2337404 or gnl_DSMZ_unitig_0_quiver_consensus_2406976_2408379

2. D-Ribose 1,5-phosphomutase, EC 5.4.2.2, 2.7.5.1
   Ribose 1-phosphate <-> ribose-5-phosphate  (cytosol)
   Genes: gnl_DSMZ_unitig_0_quiver_consensus_2338819_2337404 or gnl_DSMZ_unitig_0_quiver_consensus_2406976_2408379

3. Maltose alpha-D-glucosylmutase, EC 5.4.99.16
   Maltose <-> TRHL  (cytosol)
   Genes: gnl_DSMZ_unitig_0_quiver_consensus_1556970_1558478 or gnl_DSMZ_unitig_0_quiver_consensus_2179664_2181157

4. Maltose alpha-D-glucosylmutase, EC 5.4.99.16
   alpha-Maltose <-> TRHL  (cytosol)
   Genes: gnl_DSMZ_unitig_0_quiver_consensus_1556970_1558478 or gnl_DSMZ_unitig_0_quiver_consensus_2179664_2181157

5. Maltose alpha-D-glucosylmutase, EC 5.4.99.16
   beta-Maltose <-> TRHL  (cytosol)
   Genes: gnl_DSMZ_unitig_0_quiver_consensus_1556970_1558478 or gnl_DSMZ_unitig_0_quiver_consensus_2179664_2181157

6. Trehalose-6-phosphate phosphohydrolase, EC 3.1.3.12
   H2O + Trehalose 6-phosphate -> Phosphate + TRHL  (cytosol)

7. alpha-D-Hexose 1-phosphate 1,6-phosphomutase, EC 5.4.2.2, 2.7.5.1
   alpha-D-Hexose 1-phosphate <-> alpha-D-Hexose 6-phosphate  (cytosol)
   Genes: gnl_DSMZ_unitig_0_quiver_consensus_2338819_2337404 or gnl_DSMZ_unitig_0_quiver_consensus_2406976_2408379

8. 1,4-alpha-glucan branching enzyme (glycogen -> bglycogen), EC 2.4.1.18
   branching glycogen -> Glycogen  (cytosol)
   Genes: gnl_DSMZ_unitig_0_quiver_consensus_882978_880846

9. 1,4-alpha-glucan branching enzyme, EC 2.4.1.18
   Amylose <-> Glycogen  (cytosol)
   Genes: gnl_DSMZ_unitig_0_quiver_consensus_882978_880846

10. alpha-D-glucose 1,6-phosphomutase, EC 5.4.2.2, 2.7.5.1
   Glucose-1-phosphate <-> beta-D-Glucose 6-phosphate  (cytosol)
   Genes: gnl_DSMZ_unitig_0_quiver_consensus_2338819_2337404 or gnl_DSMZ_unitig_0_quiver_consensus_2406976_2408379

11. D-Ribose 1,5-phosphomutase, EC 5.4.2.2, 2.7.5.1
   Ribose 1-phosphate <-> alpha-D-Ribose 5-phosphate  (cytosol)
   Genes: gnl_DSMZ_unitig_0_quiver_consensus_2338819_2337404 or gnl_DSMZ_unitig_0_quiver_consensus_2406976_2408379

12. 6-O-mycolyl-trehalose-6-phosphatase, EC 3.1.3.12
   H2O + 6-O-mycolyl-trehalose-6-phosphate-c0 -> Phosphate + alpha,alpha'-Trehalose 6-mycolate  (cytosol)

13. 6-O-cis-methoxy-mycolyl-trehalose-6-phosphatase, EC 3.1.3.12
   H2O + 6-O-cis-methoxy-mycolyl-trehalose 6-phosphate -> Phosphate + trehalose-cis-methoxy-mono-mycolate  (cytosol)

14. 6-O-trans-methoxy-mycolyl-trehalose-6-phosphatase, EC 3.1.3.12
   H2O + 6-O-trans-methoxy-mycolyl-trehalose 6-phosphate -> Phosphate + trehalose-trans-methoxy-mono-mycolate  (cytosol)

15. 6-O-cis-keto-mycolyl-trehalose-6-phosphatase, EC 3.1.3.12
   H2O + 6-O-cis-keto-mycolyl-trehalose 6-phosphate -> Phosphate + trehalose-cis-keto-mono-mycolate  (cytosol)

16. 6-O-trans-keto-mycolyl-trehalose-6-phosphatase, EC 3.1.3.12
   H2O + 6-O-trans-keto-mycolyl-trehalose 6-phosphate -> Phosphate + trehalose-trans-keto-mono-mycolate  (cytosol)

Genes: gnl_DSMZ_unitig_0_quiver_consensus_2338819_2337404, gnl_DSMZ_unitig_0_quiver_consensus_2406976_2408379, gnl_DSMZ_unitig_0_quiver_consensus_1556970_1558478, gnl_DSMZ_unitig_0_quiver_consensus_2179664_2181157, gnl_DSMZ_unitig_0_quiver_consensus_882978_880846

Subsystem: glycogen biosynthesis III (from alpha-maltose 1-phosphate)